Pathway: Carbon fixation in photosynthetic organisms - Mannheimia haemolytica D174
KEGG pathway mhao00710
Organism: Mannheimia haemolytica D174 (Prokaryotes > Bacteria > other Gammaproteobacteria > Mannheimia)
Genes are placed on KEGG's reference pathway by orthology. The organism may not use every step.
Class: Metabolism > Energy metabolism

CAM (Crassulacean acid metabolism), dark (module M00168, complete in this genome):
1. Phosphoenolpyruvate + CO2 => Oxaloacetate. Orthophosphate + Oxaloacetate <=> H2O + Phosphoenolpyruvate + CO2 (R00345, EC 4.1.1.31). Catalysed by phosphoenolpyruvate carboxylase: J451_03445.
2. Oxaloacetate => (S)-Malate. (S)-Malate + NAD+ <=> Oxaloacetate + NADH + H+ (R00342, EC 1.1.1.37). Catalysed by malate dehydrogenase: J451_05305.

Reductive pentose phosphate cycle (Calvin cycle) (module M00165, partly present):
1. CO2 + D-Ribulose 1,5-bisphosphate => 3-Phospho-D-glycerate. Reaction R00024. No gene is listed for this step.
2. 3-Phospho-D-glycerate => 3-Phospho-D-glyceroyl phosphate. ATP + 3-Phospho-D-glycerate <=> ADP + 3-Phospho-D-glyceroyl phosphate (R01512, EC 2.7.2.3). Catalysed by phosphoglycerate kinase: J451_04540.
3. 3-Phospho-D-glyceroyl phosphate => D-Glyceraldehyde 3-phosphate. D-Glyceraldehyde 3-phosphate + Orthophosphate + NAD+ <=> 3-Phospho-D-glyceroyl phosphate + NADH + H+ (R01061, EC 1.2.1.12). Catalysed by glyceraldehyde 3-phosphate dehydrogenase (phosphorylating): J451_01140.
4. D-Glyceraldehyde 3-phosphate <=> Glycerone phosphate (R01015, EC 5.3.1.1). Catalysed by triosephosphate isomerase (TIM): J451_06260.
5. D-Glyceraldehyde 3-phosphate + Glycerone phosphate => D-Fructose 1,6-bisphosphate. D-Fructose 1,6-bisphosphate <=> Glycerone phosphate + D-Glyceraldehyde 3-phosphate (R01068, EC 4.1.2.13). Catalysed by fructose-bisphosphate aldolase, class II: J451_04535.
6. D-Fructose 1,6-bisphosphate => D-Fructose 6-phosphate. D-Fructose 1,6-bisphosphate + H2O <=> D-Fructose 6-phosphate + Orthophosphate (R00762, EC 3.1.3.11). Catalysed by fructose-1,6-bisphosphatase I: J451_10105.
7. D-Fructose 6-phosphate + D-Glyceraldehyde 3-phosphate <=> D-Erythrose 4-phosphate + D-Xylulose 5-phosphate (R01067, EC 2.2.1.1). Catalysed by transketolase: J451_12215.
8. D-Erythrose 4-phosphate + Glycerone phosphate => Sedoheptulose 1,7-bisphosphate. Sedoheptulose 1,7-bisphosphate <=> Glycerone phosphate + D-Erythrose 4-phosphate (R01829, EC 4.1.2.13). Catalysed by fructose-bisphosphate aldolase, class II: J451_04535.
9. From the product of step 7: D-Erythrose 4-phosphate + D-Fructose 6-phosphate => Sedoheptulose 7-phosphate + D-Glyceraldehyde 3-phosphate. Reaction R08575. No gene is listed for this step.
10. From the product of step 8: Sedoheptulose 1,7-bisphosphate => Sedoheptulose 7-phosphate. Reaction R01845. No gene is listed for this step.
11. Sedoheptulose 7-phosphate + D-Glyceraldehyde 3-phosphate <=> D-Ribose 5-phosphate + D-Xylulose 5-phosphate (R01641, EC 2.2.1.1). Catalysed by transketolase: J451_12215.
12. D-Ribose 5-phosphate <=> D-Ribulose 5-phosphate (R01056, EC 5.3.1.6). Catalysed by ribose 5-phosphate isomerase A: J451_10335.
13. From the product of step 11: D-Xylulose 5-phosphate => D-Ribulose 5-phosphate. D-Ribulose 5-phosphate <=> D-Xylulose 5-phosphate (R01529, EC 5.1.3.1). Catalysed by ribulose-phosphate 3-epimerase: J451_06310.
14. D-Ribulose 5-phosphate => D-Ribulose 1,5-bisphosphate. Reaction R01523. No gene is listed for this step.

Further reactions:
Oxaloacetate => Phosphoenolpyruvate. ATP + Oxaloacetate <=> ADP + Phosphoenolpyruvate + CO2 (R00341, EC 4.1.1.49). Catalysed by phosphoenolpyruvate carboxykinase (ATP): J451_13330.
(S)-Malate <=> Pyruvate + CO2. (S)-Malate + NADP+ <=> Pyruvate + CO2 + NADPH + H+ (R00216, EC 1.1.1.40). Catalysed by malate dehydrogenase (oxaloacetate-decarboxylating)(NADP+): J451_02700.

Modules complete in this genome:
CAM (Crassulacean acid metabolism), dark (M00168)
